Pathway: Nucleotide excision repair - Anaplasma phagocytophilum HZ2
KEGG pathway apy03420
Organism: Anaplasma phagocytophilum HZ2 (Prokaryotes > Bacteria > Alphaproteobacteria > Anaplasma)
Genes are placed on KEGG's reference pathway by orthology. The organism may not use every step.
Class: Genetic Information Processing > Replication and repair

Genes
YYU_00540: transcription-repair coupling factor [K03723; EC 5.6.2.4]
YYU_02595: excinuclease ABC subunit A [K03701]
YYU_06325: excinuclease ABC subunit B [K03702]
YYU_04065: excinuclease ABC subunit C [K03703]
YYU_04120: DNA helicase II [K03657; EC 5.6.2.4]
YYU_00690: DNA ligase [K01972; EC 6.5.1.2]
